Organism: Escherichia coli DORA_B_14
Category: Metabolite Pathway / Metabolic
Propagated by homology from SMP0641360

## Description
Phospholipids are membrane components in E. coli. The major phospholipids of E. coli are phosphatidylethanolamine, phosphatidylglycerol, and cardiolipin. All phospholipids contain sn-glycerol-3-phosphate esterified with fatty acids at the sn-1 and sn-2 positions. The reaction starts from a glycerone phosphate (dihydroxyacetone phosphate) produced in glycolysis. The glycerone phosphate is transformed into an sn-glycerol 3-phosphate (glycerol 3 phosphate) by NADPH-driven glycerol-3-phosphate dehydrogenase. sn-Glycerol 3-phosphate is transformed to a 1-acyl-sn-glycerol 3-phosphate (lysophosphatidic acid). This can be achieved by an sn-glycerol-3-phosphate acyltransferase that interacts either with a long-chain acyl-CoA or with an acyl-[acp]. The 1-acyl-sn-glycerol 3-phosphate is transformed into a 1,2-diacyl-sn-glycerol 3-phosphate (phosphatidic acid) through a 1-acylglycerol-3-phosphate O-acyltransferase. This compound is then converted into a CPD-diacylglycerol through a CTP phosphatidate cytididyltransferase. CPD-diacylglycerol can be transformed either into an L-1-phosphatidylserine or an L-1-phosphatidylglycerol-phosphate through a phosphatidylserine synthase or a phosphatidylglycerophosphate synthase, respectively. The L-1-phosphatidylserine transforms into L-1-phosphatidylethanolamine through a phosphatidylserine decarboxylase. On the other hand, L-1-phosphatidylglycerol-phosphate gets transformed into an L-1-phosphatidyl-glycerol through a phosphatidylglycerophosphatase. These 2 products combine to produce a cardiolipin and an ethanolamine. The L-1 phosphatidyl-glycerol can also interact with cardiolipin synthase resulting in a glycerol and a cardiolipin.

## References
PMID 8041620, PMID 9278503, PMID 16738553, PMID 10074094, PMID 6251087, PMID 6997313, PMID 1557036, PMID 2995358, PMID 2002065, PMID 9205837, PMID 3042771, PMID 7610040, PMID 2846511, PMID 8940025, PMID 9097039, PMID 2846510, PMID 8905232

Pathway: Cardiolipin Biosynthesis CL(10:0(3-OH)/i-19:0/10:0(3-OH)/i-19:0) (SMP0671719)